Aminosugar metabolism in Lactobacillus mucosae LM1
Subsystem of AGORA 1.03 Lactobacillus mucosae LM1, a genome-scale metabolic model of Lactobacillus mucosae LM1. It holds 9 reactions and 9 genes.

1. Phosphoacetylglucosamine Mutase (ACGAMPM), EC 5.4.2.3
   N-acetyl-D-glucosamine 6-phosphate(2-) <=> N-Acetyl-D-glucosamine 1-phosphate  (cytosol)
   Genes: g.24465.CDS.181

2. UDP-N-Acetylglucosamine Diphosphorylase (UAGDP), EC 2.7.7.23
   N-Acetyl-D-glucosamine 1-phosphate + H+ + UTP => Diphosphate + UDP-N-acetyl-alpha-D-glucosamine(2-)  (cytosol)
   Genes: 1130798.3.peg.280

3. UDP-N-acetylglucosamine 2-epimerase (UAG2E), EC 5.1.3.14
   UDP-N-acetyl-alpha-D-glucosamine(2-) <=> UDP-N-acetyl-D-mannosamine  (cytosol)
   Genes: g.24465.CDS.159

4. beta-1,4-N-acetylmannosaminyltransferase (UACMAMAT)
   UDP-N-acetyl-D-mannosamine + Undecaprenyl diphospho N-acetyl-glucosamine <=> N-Acetyl-beta-D-mannosaminyl-1,4-N-acetyl-D- glucosaminyldiphosphoundecaprenol + H+ + UDP  (cytosol)
   Genes: unknown gene

5. UDP-N-acetyl-D-glucosamine 2-epimerase (Hydrolysis) (UAG2EMA), EC 3.2.1.183, 5.1.3.14, 5.1.3.7
   H2O + UDP-N-acetyl-alpha-D-glucosamine(2-) <=> N-acetyl-D-mannosamine + H+ + UDP  (cytosol)
   Genes: g.24465.CDS.159

6. UDP-N-Acetylglucosamine 4-Epimerase (UAG4E), EC 5.1.3.2, 5.1.3.7
   UDP-N-acetyl-alpha-D-glucosamine(2-) <=> UDP-N-acetyl-D-galactosamine(2-)  (cytosol)
   Genes: g.24465.CDS.1967

7. UDP-N-acetylglucosamine 1-carboxyvinyltransferase (EC 2.5.1.7) (UAGCVT_r)
   Phosphoenolpyruvate + UDP-N-acetyl-alpha-D-glucosamine(2-) <=> phosphate + UDP-N-acetyl-3-O-(1-carboxyvinyl)-D-glucosamine  (cytosol)
   Genes: g.24465.CDS.1801 or g.24465.CDS.730

8. Glutamine-Fructose-6-Phosphate Transaminase (GF6PTA), EC 2.6.1.16
   D-Fructose 6-phosphate + L-glutamine => D-Glucosamine 6-phosphate + L-glutamate(1-)  (cytosol)
   Genes: 1130798.3.peg.1237

9. UDPgalactopyranose mutase (UDPGALM), EC 5.4.99.9
   UDP-D-galactose(2-) => UDP-D-galacto-1,4-furanose  (cytosol)
   Genes: g.24465.CDS.170 or g.24465.CDS.275